Stickland Reaction in Staphylococcus aureus subsp. aureus N315
Subsystem of Published model iSB619, a genome-scale metabolic model of Staphylococcus aureus subsp. aureus N315. It holds 1 reaction and 1 gene.
The model file names no subsystems; reactions are grouped by the subsystem or pathway that their identifiers have in BiGG, VMH, KEGG or MetaCyc, so a group may be only a fragment of its pathway.

1. D-alanine transaminase, EC 2.6.1.21
   2-Oxoglutarate + D-Alanine ⇌ D-Glutamate + Pyruvate  (cytosol)
   Genes: SA1571